Cyanoamino acid metabolism in Megasphaera massiliensis (metagenomic species pangenome msp_0245)
Subsystem of Gut microbiome atlas model msp_0245, a genome-scale metabolic model of Megasphaera massiliensis (metagenomic species pangenome msp_0245). It holds 10 reactions.
The model file names no subsystems; reactions are grouped by the subsystem or pathway that their identifiers have in BiGG, VMH, KEGG or MetaCyc, so a group may be only a fragment of its pathway.

reaction | equation | compartment | EC | gene rule | PMID
Formamide amidohydrolase | H2O + Formamide -> NH3 + Formate | cytosol | 3.5.1.49 | - | -
L-Asparagine hydro-lyase | L-Asparagine -> H2O + L-3-Cyanoalanine | cytosol | 4.2.1.65 | - | -
3-Cyano-L-alanine aminohydrolase | 2 H2O + L-3-Cyanoalanine <-> NH3 + L-Aspartate | cytosol | 3.5.5.4 | - | -
(5-Glutamyl)-peptide:amino-acid 5-glutamyltransferase | L-Glutamate + L-3-Cyanoalanine <-> H2O + gamma-Glutamyl-beta-cyanoalanine | cytosol | 2.3.2.2 | - | -
Formamide hydro-lyase | Formamide <-> H2O + HCN | cytosol | 4.2.1.66 | - | -
rxn01206 | NH3 + HCN + 4-Oxobutanoate <-> H2O + H+ + 4-Amino-4-cyanobutanoic acid | cytosol | - | - | -
gamma-Amino-gamma-cyanobutanoate aminohydrolase | NH3 + L-Glutamate -> 2 H2O + H+ + 4-Amino-4-cyanobutanoic acid | cytosol | 3.5.5.1 | - | -
alpha-Aminopropiononitrile aminohydrolase | NH3 + Alanine -> 2 H2O + H+ + alpha-Aminopropiononitrile | cytosol | 3.5.5.1 | - | -
nitrilase | NH3 + L-Alanine -> 2 H2O + H+ + alpha-Aminopropiononitrile | cytosol | 3.5.5.1 | - | -
gamma-Glutamyl-beta-aminopropiononitrile amidohydrolase | L-Glutamate + 3-Aminopropiononitrile <-> H2O + gamma-Glutamyl-3-aminopropiononitrile | cytosol | 2.3.2.2 | - | -